One subsystem of Model Exported from COBRA Toolbox (emilpaulitz/PCM), a genome-scale metabolic model of Arabidopsis thaliana: 6 reactions and 2 genes.

reaction | equation | compartment | EC | gene rule | PMID
ent-copalyl-diphosphate lyase | 3 H+, proton + Geranylgeranyl_diphosphate + 28.708 prot_Q38802 => ent-Copalyl diphosphate | chloroplast | 5.5.1.13 | GA1 [At4g02780] | -
ent-copalyl-diphosphate diphosphate-lyase | ent-Copalyl diphosphate + 1140.23 prot_Q9SAK2 => Diphosphate, Pyrophosphate + 3 H+, proton + ent-Kaurene | chloroplast | 4.2.3.19 | GA2 [At1g79460] | -
9alpha-copalyl-diphosphate lyase (decyclizing) | 3 H+, proton + Geranylgeranyl_diphosphate + 0.306794 prot_standard => 9alpha-Copalyl diphosphate | chloroplast | 5.5.1.14 | - | -
9alpha-copalyl-diphosphate diphosphate-lyase (9beta-pimara-7,15-diene-forming) | 9alpha-Copalyl diphosphate + 0.306794 prot_standard => Diphosphate, Pyrophosphate + 3 H+, proton + 9beta-Pimara-7,15-diene | chloroplast | 4.2.3.35 | - | -
ent-copalyl-diphosphate diphosphate-lyase [ent-sandaracopimara-8(14),15-diene-forming] | ent-Copalyl diphosphate + 0.306794 prot_standard => Diphosphate, Pyrophosphate + 3 H+, proton + (+)-Sandaracopimaradiene | chloroplast | 4.2.3.29 | - | -
ent-copalyl-diphosphate diphosphate-lyase (cyclizing, ent-isokaurene-forming) | ent-Copalyl diphosphate + 0.306794 prot_standard => Diphosphate, Pyrophosphate + 3 H+, proton + ent-Isokaurene | chloroplast | 4.2.3.103 | - | -

Genes: GA1, GA2

Subsystem: Diterpenoid biosynthesis